Cardiolipin Biosynthesis CL(16:1(9Z)/18:1(9Z)/22:5(4Z,7Z,10Z,13Z,16Z)/16:1(9Z)) (SMP0077918, PW078934)

Organism: Bos taurus
Category: Metabolite Pathway / Metabolic
Propagated by homology from SMP0027720

Description
Cardiolipin (CL) is an important component of the inner mitochondrial membrane where it constitutes about 20% of the total lipid composition. It is essential for the optimal function of numerous enzymes that are involved in mitochondrial energy metabolism. (Wikipedia) Cardiolipin biosynthesis occurs mainly in the mitochondria, but there also exists an alternative synthesis route for CDP-diacylglycerol that takes place in the endoplasmic reticulum. This second route may supplement this pathway. All membrane-localized enzymes are coloured dark green in the image. First, dihydroxyacetone phosphate (or glycerone phosphate) from glycolysis is used by the cytosolic enzyme glycerol-3-phosphate dehydrogenase [NAD(+)] to synthesize sn-glycerol 3-phosphate. Second, the mitochondrial outer membrane enzyme glycerol-3-phosphate acyltransferase esterifies an acyl-group to the sn-1 position of sn-glycerol 3-phosphate to form 1-acyl-sn-glycerol 3-phosphate (lysophosphatidic acid or LPA). Third, the enzyme 1-acyl-sn-glycerol-3-phosphate acyltransferase converts LPA into phosphatidic acid (PA or 1,2-diacyl-sn-glycerol 3-phosphate) by esterifying an acyl-group to the sn-2 position of the glycerol backbone. PA is then transferred to the inner mitochondrial membrane to continue cardiolipin synthesis. Fourth, magnesium-dependent phosphatidate cytidylyltransferase catalyzes the conversion of PA into CDP-diacylglycerol. Fifth, CDP-diacylglycerol--glycerol-3-phosphate 3-phosphatidyltransferase synthesizes phosphatidylglycerophosphate (PGP). Sixth, phosphatidylglycerophosphatase and protein-tyrosine phosphatase dephosphorylates PGP to form phosphatidylglycerol (PG). Last, cardiolipin synthase catalyzes the synthesis of cardiolipin by transferring a phosphatidyl group from a second CDP-diacylglycerol to PG. It requires a divalent metal cation cofactor.

Reactions
1. NADH + Dihydroxyacetone phosphate + Hydrogen Ion => NAD + Glycerol 3-phosphate; catalyst: Glycerol-3-phosphate dehydrogenase [NAD(+)], cytoplasmic (GPD1)
2. Palmitoleyl-CoA + Glycerol 3-phosphate => Coenzyme A + LPA(16:1(9Z)/0:0); catalyst: Dihydroxyacetone phosphate acyltransferase (GNPAT)
3. LPA(16:1(9Z)/0:0) + Oleoyl-CoA => PA(16:1(9Z)/18:1(9Z)) + Coenzyme A; catalyst: 1-acyl-sn-glycerol-3-phosphate acyltransferase delta (AGPAT4)
4. Transport: PA(16:1(9Z)/18:1(9Z)) [Mitochondrial Outer Membrane] => PA(16:1(9Z)/18:1(9Z)) [Mitochondrial Inner Membrane]
5. PA(16:1(9Z)/18:1(9Z)) + Cytidine triphosphate => Pyrophosphate + CDP-DG(16:1(9Z)/18:1(9Z)); catalyst: Phosphatidate cytidylyltransferase 2 (CDS2); EC 2.7.7.41
6. Glycerol 3-phosphate + CDP-DG(16:1(9Z)/18:1(9Z)) => Cytidine monophosphate + PGP(16:1(9Z)/18:1(9Z)); catalyst: CDP-diacylglycerol--glycerol-3-phosphate 3-phosphatidyltransferase, mitochondrial (PGS1); EC 2.7.8.5
7. Water + PGP(16:1(9Z)/18:1(9Z)) => PG(16:1(9Z)/18:1(9Z)) + Phosphate; catalyst: Protein tyrosine phosphatase, mitochondrial 1 (PTPMT1)
8. CDP-DG(22:5(4Z,7Z,10Z,13Z,16Z)/16:1(9Z)) + PG(16:1(9Z)/18:1(9Z)) => Cytidine monophosphate + CL(16:1(9Z)/18:1(9Z)/22:5(4Z,7Z,10Z,13Z,16Z)/16:1(9Z)); catalyst: CRLS1 protein (CRLS1)

Linked pathways
Glycolysis via Dihydroxyacetone phosphate

Proteins
Glycerol-3-phosphate dehydrogenase [NAD(+)], cytoplasmic (GPD1, Q5EA88); Phosphatidate cytidylyltransferase 2 (CDS2, A0JNC1); Dihydroxyacetone phosphate acyltransferase (GNPAT, A4IF87); CDP-diacylglycerol--glycerol-3-phosphate 3-phosphatidyltransferase, mitochondrial (PGS1, Q2KJ28); CRLS1 protein (CRLS1, A5PJS7); Protein tyrosine phosphatase, mitochondrial 1 (PTPMT1, Q2NKZ7); 1-acyl-sn-glycerol-3-phosphate acyltransferase delta (AGPAT4, Q5E9R2)

Metabolites
CDP-DG(16:1(9Z)/18:1(9Z)); CDP-DG(22:5(4Z,7Z,10Z,13Z,16Z)/16:1(9Z)); CL(16:1(9Z)/18:1(9Z)/22:5(4Z,7Z,10Z,13Z,16Z)/16:1(9Z)); Coenzyme A; Cytidine monophosphate; Cytidine triphosphate; Dihydroxyacetone phosphate; Glycerol 3-phosphate; Hydrogen Ion; LPA(16:1(9Z)/0:0); NAD; NADH; Oleoyl-CoA; PA(16:1(9Z)/18:1(9Z)); PG(16:1(9Z)/18:1(9Z)); PGP(16:1(9Z)/18:1(9Z)); Palmitoleyl-CoA; Phosphate; Pyrophosphate; Water

References
PMID 22409430, PMID 16305752, PMID 19393038